One subsystem of bin_007 (David-Lee86/min-com-choc), a genome-scale metabolic model of an organism or community that the file does not name: 5 reactions and 9 genes.

reaction | equation | compartment | EC | gene rule | PMID
D-Glucono-1,5-lactone lactonohydrolase | D-glucono-1,5-lactone + H2O => H+ + D-gluconate | cytosol | - | (bin_007_contig25_7746_8696_-) or (bin_007_contig25_7486_7728_-) | -
2-ketogluconate reductase | D-gluconate + an oxidized electron carrier => 2-keto-D-gluconate + a reduced two electron carrier | cytosol | - | bin_007_contig19_10359_12143_+ | -
ATP:2-dehydro-D-gluconate 6-phosphate | 2-keto-D-gluconate + ATP => H+ + 2-dehydro-6-phospho-D-gluconate + ADP | cytosol | - | - | -
6-Phospho-2-dehydro-D-gluconate:NAD+ 2-oxidoreductase | 2-dehydro-6-phospho-D-gluconate + NAD(P)H + H+ => D-gluconate 6-phosphate + NAD(P)+ | cytosol | - | - | -
D-glucose:ubiquinone oxidoreductase | a ubiquinone [cytosol] + D-glucopyranose [extracellular] => a ubiquinol [cytosol] + D-glucono-1,5-lactone [extracellular] | several | - | (bin_007_contig14_245726_246403_+) or (bin_007_contig14_243981_245678_+) or (bin_007_contig14_240298_241806_-) or (bin_007_contig27_115705_117903_+) or (bin_007_contig14_252515_254986_-) or (bin_007_contig14_241791_242897_-) | -

Genes: bin_007_contig25_7746_8696_-, bin_007_contig25_7486_7728_-, bin_007_contig14_245726_246403_+, bin_007_contig14_243981_245678_+, bin_007_contig14_240298_241806_-, bin_007_contig27_115705_117903_+, bin_007_contig14_252515_254986_-, bin_007_contig14_241791_242897_-, bin_007_contig19_10359_12143_+

Subsystem: glucose degradation (oxidative)